UTP and CTP dephosphorylation I in Turicimonas muris
Subsystem of YL45 (AGStecher/OMM12-Resource), a genome-scale metabolic model of Turicimonas muris. It holds 31 reactions and 7 genes.

1. ATP phosphohydrolase (protein-secreting) (rxn00062_c0), EC 7.1.2.2, 3.6.3.14
   H2O + ATP => Phosphate + H+ + ADP  (cytosol)
   Genes: (QQQ95688_1 and QQQ95690_1) or QQQ95675_1 or QQQ97765_1 or QQQ97980_1

2. UTP phosphohydrolase (rxn00120_c0), EC 3.6.1.15
   H2O + UTP => Phosphate + H+ + UDP  (cytosol)

3. Adenosine 5'-monophosphate phosphohydrolase (rxn00132_c0), EC 3.1.3.5
   H2O + AMP => Phosphate + Adenosine  (cytosol)
   Genes: QQQ96166_1

4. GTP phosphohydrolase (vesicle-releasing) (rxn00241_c0), EC 3.6.1.15
   H2O + GTP => Phosphate + H+ + GDP  (cytosol)

5. Cytidine-5'-monophosphate phosphohydrolase (rxn00363_c0), EC 3.1.3.5
   H2O + CMP => Phosphate + Cytidine  (cytosol)
   Genes: QQQ96166_1

6. UTP:ammonia ligase(ADP-forming) (rxn00410_c0), EC 6.3.4.2
   NH3 + ATP + UTP => Phosphate + 2 H+ + ADP + CTP  (cytosol)
   Genes: QQQ96704_1

7. CTP phosphohydrolase (rxn00408_c0), EC 3.6.1.15
   H2O + CTP => Phosphate + H+ + CDP  (cytosol)

8. UTP:L-glutamine amido-ligase (ADP-forming) (rxn00412_c0), EC 6.3.4.2
   H2O + ATP + L-Glutamine + UTP => Phosphate + 2 H+ + ADP + L-Glutamate + CTP  (cytosol)
   Genes: QQQ96704_1

9. Thiamin diphosphate phosphohydrolase (rxn00436_c0), EC 3.6.1.15
   H2O + TPP => Phosphate + 2 H+ + Thiamine phosphate  (cytosol)

10. ITP phosphohydrolase (rxn00513_c0), EC 3.6.1.15
   H2O + ITP => Phosphate + H+ + IDP  (cytosol)

11. Uridine 5'-monophosphate phosphohydrolase (rxn00708_c0), EC 3.1.3.5
   H2O + UMP => Phosphate + Uridine  (cytosol)
   Genes: QQQ96166_1

12. Inosine 5'-monophosphate phosphohydrolase (rxn00831_c0), EC 3.1.3.5
   H2O + IMP => Phosphate + Inosine  (cytosol)
   Genes: QQQ96166_1

13. Guanosine 5'-monophosphate phosphohydrolase (rxn00913_c0), EC 3.1.3.5
   H2O + GMP => Phosphate + Guanosine  (cytosol)
   Genes: QQQ96166_1

14. Thymidylate 5'-phosphohydrolase (rxn01145_c0), EC 3.1.3.5
   H2O + dTMP => Phosphate + Thymidine  (cytosol)
   Genes: QQQ96166_1

15. 2'-Deoxycytidine 5'-monophosphate phosphohydrolase (rxn01218_c0), EC 3.1.3.5
   H2O + dCMP => Phosphate + Deoxycytidine  (cytosol)
   Genes: QQQ96166_1

16. 2'-Deoxyguanosine 5'-monophosphate phosphohydrolase (rxn01445_c0), EC 3.1.3.5
   H2O + dGMP => Phosphate + Deoxyguanosine  (cytosol)
   Genes: QQQ96166_1

17. 2'-Deoxyadenosine 5'-monophosphate phosphohydrolase (rxn01507_c0), EC 3.1.3.5
   H2O + dAMP => Phosphate + Deoxyadenosine  (cytosol)
   Genes: QQQ96166_1

18. 2'-Deoxyuridine 5'-monophosphate phosphohydrolase (rxn01521_c0), EC 3.1.3.5
   H2O + dUMP => Phosphate + Deoxyuridine  (cytosol)
   Genes: QQQ96166_1

19. NTP phosphohydrolase (rxn01666_c0), EC 3.6.1.15
   H2O + NTP => Phosphate + H+ + NDP  (cytosol)

20. Nicotinamide ribonucleotide phosphohydrolase (rxn01670_c0), EC 3.1.3.5
   H2O + Nicotinamide ribonucleotide => Phosphate + N-Ribosylnicotinamide  (cytosol)
   Genes: QQQ96166_1

21. dUTP nucleotidohydrolase (rxn01677_c0), EC 3.6.1.15
   H2O + dUTP => Phosphate + H+ + dUDP  (cytosol)

22. Xanthosine 5'-phosphate phosphohydrolase (rxn01961_c0), EC 3.1.3.5
   H2O + XMP => Phosphate + Xanthosine  (cytosol)
   Genes: QQQ96166_1

23. Nicotinate D-ribonucleotide phosphohydrolase (rxn02400_c0), EC 3.1.3.5
   H2O + Nicotinate ribonucleotide => Phosphate + Nicotinate D-ribonucleoside  (cytosol)
   Genes: QQQ96166_1

24. 5'-ribonucleotide phosphohydrolase (rxn05050_c0), EC 3.1.3.5
   H2O + 5'-Ribonucleotide => Phosphate + H+ + Ribonucleoside  (cytosol)
   Genes: QQQ96166_1

25. 5'-nucleotidase (dIMP) (rxn09010_c0), EC 3.1.3.5
   H2O + dIMP => Phosphate + Deoxyinosine  (cytosol)
   Genes: QQQ96166_1

26. nucleoside-triphosphatase (dITP) (rxn09011_c0), EC 3.6.1.15
   H2O + dITP => Phosphate + H+ + dIDP  (cytosol)

27. nucleoside-triphosphatase (XTP) (rxn09012_c0), EC 3.6.1.15
   H2O + XTP => Phosphate + H+ + XDP  (cytosol)

28. nucleoside triphosphate phosphohydrolase (rxn09516_c0), EC 3.6.1.15
   H2O + dGTP => Phosphate + H+ + dGDP  (cytosol)

29. nucleoside triphosphate phosphohydrolase (rxn10583_c0), EC 3.6.1.15
   H2O + dATP => Phosphate + H+ + dADP  (cytosol)

30. nucleoside triphosphate phosphohydrolase (rxn10584_c0), EC 3.6.1.15
   H2O + dCTP => Phosphate + H+ + dCDP  (cytosol)

31. NUCLEOSIDE-TRIPHOSPHATASE-RXN (rxn38189_c0), EC 3.6.1.15
   H2O + TTP => Phosphate + H+ + dTDP  (cytosol)